1357994.3 (emmamglass/Bacterial_Pathogens_GENRE_Database): Lysine biosynthesis
Organism: Campylobacter jejuni subsp. jejuni 00-2425
11 reactions and 12 genes.
The model file names no subsystems; reactions are grouped by the subsystem or pathway that their identifiers have in BiGG, VMH, KEGG or MetaCyc, so a group may be only a fragment of its pathway.
Gene identifiers with a prefix, such as tid:Thein_0755, appear to be sequence matches in KEGG and can belong to other species.

- Saccharopine + H2O + NAD <=> NADH + L-Lysine + 2-Oxoglutarate + H+ in the cytosol. N6-(L-1,3-Dicarboxypropyl)-L-Lysine:Nad+ Oxidoreductase (L-Lysine-Forming) (EC 1.5.1.7), encoded by cje:Cj0172c.
- LL-2,6-Diaminopimelate + 2-Oxoglutarate => H2O + L-Glutamate + H+ + tetrahydrodipicolinate in the cytosol. Ll-Dap Aminotransferase (EC 2.6.1.83), encoded by tid:Thein_0755.
- 2-Oxoglutarate + N-Succinyl-L-2,6-diaminopimelate <=> N-Succinyl-L-2-amino-6-oxopimelate + L-Glutamate in the cytosol. N-Succinyl-L-2,6-Diaminoheptanedioate:2-Oxoglutarate Amino-Transferase (EC 2.6.1.17), encoded by cjej:N564_00212.
- H2O + Succinyl-CoA + tetrahydrodipicolinate <=> N-Succinyl-L-2-amino-6-oxopimelate + CoA in the cytosol. Succinyl-Coa:2,3,4,5-Tetrahydropyridine-2,6-Dicarboxylate N-Succinyltransferase (EC 2.3.1.117), encoded by cje:Cj1605c.
- tetrahydrodipicolinate + NAD <=> Dihydrodipicolinate + NADH + H+ in the cytosol. (S)-2,3,4,5-tetrahydropyridine-2,6-dicarboxylate:NAD(P)+ oxidoreductase (EC 1.3.1.26), encoded by cje:Cj0197c.
- NADP + tetrahydrodipicolinate <=> NADPH + H+ + Dihydrodipicolinate in the cytosol. (S)-2,3,4,5-tetrahydropyridine-2,6-dicarboxylate:NAD(P)+ oxidoreductase (EC 1.3.1.26), encoded by cje:Cj0197c.
- N-Succinyl-L-2,6-diaminopimelate + H2O <=> Succinate + LL-2,6-Diaminopimelate in the cytosol. N-Succinyl-LL-2,6-diaminoheptanedioate amidohydrolase (EC 3.5.1.18), encoded by cje:Cj1048c.
- LL-2,6-Diaminopimelate <=> meso-2,6-Diaminopimelate in the cytosol. DAPE (EC 5.1.1.7), encoded by cje:Cj1531.
- H+ + meso-2,6-Diaminopimelate => CO2 + L-Lysine in the cytosol. DAP-decarboxylase (EC 4.1.1.20), encoded by cje:Cj0314.
- ATP + meso-2,6-Diaminopimelate + UDP-N-acetylmuramoyl-L-alanyl-D-glutamate => UDP-N-acetylmuramoyl-L-alanyl-D-gamma-glutamyl-meso-2-6-diaminopimelate + ADP + Phosphate + H+ in the cytosol. Udp-N-Acetylmuramoyl-L-Alanyl-D-Glutamate:(L)-Meso-2,6-Diaminoheptanedioate Gamma-Ligase (Adp-Forming) (EC 6.3.2.13), encoded by cje:Cj1641.
- Ala-Ala + UDP-N-acetylmuramoyl-L-alanyl-D-gamma-glutamyl-meso-2-6-diaminopimelate + ATP <=> UDP-N-acetylmuramoyl-L-alanyl-D-glutamyl-6-carboxy-L-lysyl-D-alanyl- D-alanine + ADP + Phosphate + H+ in the cytosol. UDP-N-acetylmuramoyl-L-alanyl-D-glutamyl-meso-2,6-diaminopimeloyl-D-alanyl-D-alanine synthetase (EC 6.3.2.10, 6.3.2.15), encoded by kim:G3T16_04170 or hmo:HM1_1592 or cje:Cj0795c.